L-tryptophan degradation V (side chain pathway) in an organism or community that the file does not name
Subsystem of SGB_006 (petemeng/metagenomics-best-practices), a genome-scale metabolic model of an organism or community that the file does not name. It holds 47 reactions and 11 genes.

1. Ethanol:NAD+ oxidoreductase (rxn00543_c0), EC 1.1.1.1
   NAD + Ethanol <=> H+ + NADH + Acetaldehyde  (cytosol)
   Genes: SGB_006__k141_11288_1 or SGB_006__k141_39141_3 or SGB_006__k141_8422_6
   KEGG R00754; MetaNetX MNXR95725

2. Acetaldehyde:NAD+ oxidoreductase (rxn00506_c0), EC 1.2.1.3
   H2O + NAD + Acetaldehyde => 2 H+ + NADH + Acetate  (cytosol)
   Genes: SGB_006__k141_11288_1 or SGB_006__k141_14579_1 or SGB_006__k141_28413_9 or SGB_006__k141_37182_3 or SGB_006__k141_39141_5 or SGB_006__k141_42288_2 or SGB_006__k141_51712_3
   KEGG R00710; MetaNetX MNXR95749

3. Acetaldehyde:NADP+ oxidoreductase (rxn00507_c0), EC 1.2.1.4
   H2O + NADP + Acetaldehyde => 2 H+ + NADPH + Acetate  (cytosol)
   Genes: SGB_006__k141_37182_3 or SGB_006__k141_39141_5 or SGB_006__k141_42288_2 or SGB_006__k141_51712_1
   KEGG R00711; MetaNetX MNXR95750

4. 3-aminopropanal:NAD+ oxidoreductase (rxn00653_c0), EC 1.2.1.3
   2 H+ + NADH + beta-Alanine <=> H2O + NAD + 3-Aminopropanal  (cytosol)
   Genes: SGB_006__k141_11288_1 or SGB_006__k141_14579_1 or SGB_006__k141_28413_9 or SGB_006__k141_37182_3 or SGB_006__k141_39141_5 or SGB_006__k141_42288_2 or SGB_006__k141_51712_3
   KEGG R00904; MetaNetX MNXR95748

5. Glycerol:NAD+ oxidoreductase (rxn00763_c0), EC 1.1.1.1
   NAD + Glycerol <=> H+ + NADH + D-Glyceraldehyde  (cytosol)
   Genes: SGB_006__k141_11288_1 or SGB_006__k141_39141_3 or SGB_006__k141_8422_6
   KEGG R01036; MetaNetX MNXR95709

6. Retinol:NAD+ oxidoreductase (rxn01530_c0), EC 1.1.1.1
   NAD + Retinol <=> H+ + NADH + Retinal  (cytosol)
   Genes: SGB_006__k141_11288_1 or SGB_006__k141_39141_3 or SGB_006__k141_8422_6
   KEGG R02124; MetaNetX MNXR103439

7. (R)-Mevalonate:NAD+ oxidoreductase (rxn01608_c0), EC 1.1.1.1
   NADH + Mevaldate => NAD + Mevalonic acid  (cytosol)
   Genes: SGB_006__k141_11288_1 or SGB_006__k141_39141_3 or SGB_006__k141_8422_6
   KEGG R02246; MetaNetX MNXR107403

8. Propane-1,3-diol:NAD+ 1-oxidoreductase (rxn01710_c0), EC 1.1.1.1
   H+ + NADH + Propanal <=> NAD + Optal  (cytosol)
   Genes: SGB_006__k141_11288_1 or SGB_006__k141_39141_3 or SGB_006__k141_8422_6
   KEGG R02377; MetaNetX MNXR95727

9. Phenylethylalcohol:NAD+ oxidoreductase (rxn01902_c0), EC 1.1.1.1
   NAD + 2-phenylethanol <=> H+ + NADH + alpha-Tolualdehyde  (cytosol)
   Genes: SGB_006__k141_11288_1 or SGB_006__k141_39141_3 or SGB_006__k141_8422_6
   KEGG R02611; MetaNetX MNXR95722

10. Phenylacetaldehyde:NAD+ oxidoreductase (rxn01840_c0), EC 1.2.1.39
   H2O + NAD + alpha-Tolualdehyde <=> H+ + NADH + PACT  (cytosol)
   Genes: SGB_006__k141_14579_1 or SGB_006__k141_18916_3 or SGB_006__k141_37182_3 or SGB_006__k141_39141_5 or SGB_006__k141_42288_2 or SGB_006__k141_51712_1 or SGB_006__k141_51712_3
   KEGG R02536; MetaNetX MNXR95743

11. Aldehyde:NADP+ oxidoreductase (rxn01841_c0), EC 1.2.1.5
   H2O + NADP + alpha-Tolualdehyde <=> H+ + NADPH + PACT  (cytosol)
   Genes: SGB_006__k141_14579_1 or SGB_006__k141_37182_3 or SGB_006__k141_39141_5 or SGB_006__k141_42288_2 or SGB_006__k141_51712_1 or SGB_006__k141_51712_3
   KEGG R02537; MetaNetX MNXR95742

12. 3,4-Dihydroxyphenylacetaldehyde:NAD+ oxidoreductase (rxn02364_c0), EC 1.2.1.3
   H2O + NAD + Protocatechuatealdehyde <=> 2 H+ + NADH + Homoprotocatechuate  (cytosol)
   Genes: SGB_006__k141_11288_1 or SGB_006__k141_14579_1 or SGB_006__k141_28413_9 or SGB_006__k141_37182_3 or SGB_006__k141_39141_5 or SGB_006__k141_42288_2 or SGB_006__k141_51712_3
   KEGG R03300; MetaNetX MNXR94831

13. 3,4-Dihydroxyphenylacetaldehyde:NADP+ oxidoreductase (rxn02365_c0), EC 1.2.1.5
   H2O + NADP + Protocatechuatealdehyde <=> 2 H+ + NADPH + Homoprotocatechuate  (cytosol)
   Genes: SGB_006__k141_14579_1 or SGB_006__k141_37182_3 or SGB_006__k141_39141_5 or SGB_006__k141_42288_2 or SGB_006__k141_51712_1 or SGB_006__k141_51712_3
   KEGG R03302; MetaNetX MNXR94839

14. 4-Hydroxyphenylethanol:NAD+ oxidoreductase (rxn02996_c0), EC 1.1.1.1
   NAD + Tyrosol <=> H+ + NADH + 4-Hydroxyphenylacetaldehyde  (cytosol)
   Genes: SGB_006__k141_11288_1 or SGB_006__k141_39141_3 or SGB_006__k141_8422_6
   KEGG R04304; MetaNetX MNXR108795

15. 4-Hydroxyphenylacetaldehyde:NAD+ oxidoreductase (rxn01943_c0), EC 1.2.1.5
   H2O + NAD + 4-Hydroxyphenylacetaldehyde <=> 2 H+ + NADH + 4-Hydroxyphenylacetate  (cytosol)
   Genes: SGB_006__k141_51712_1
   MetaNetX MNXR95004

16. 4-Hydroxyphenylacetaldehyde:NADP+ oxidoreductase (rxn01944_c0), EC 1.2.1.5
   H2O + NADP + 4-Hydroxyphenylacetaldehyde <=> 2 H+ + NADPH + 4-Hydroxyphenylacetate  (cytosol)
   Genes: SGB_006__k141_14579_1 or SGB_006__k141_37182_3 or SGB_006__k141_39141_5 or SGB_006__k141_42288_2 or SGB_006__k141_51712_1 or SGB_006__k141_51712_3
   MetaNetX MNXR95016

17. rxn03282 (rxn03282_c0), EC 1.1.1.1
   NAD + 5beta-Cholestane-3alpha,7alpha,26-triol <=> H+ + NADH + 3alpha,7alpha-Dihydroxy-5beta-cholestan-26-al  (cytosol)
   Genes: SGB_006__k141_11288_1 or SGB_006__k141_39141_3 or SGB_006__k141_8422_6
   KEGG R04805; MetaNetX MNXR109129

18. 3,4-Dihydroxyphenylethyleneglycol:NAD+ oxidoreductase (rxn03333_c0), EC 1.1.1.1
   NAD + 3,4-Dihydroxyphenylethyleneglycol <=> H+ + NADH + 3,4-Dihydroxymandelaldehyde  (cytosol)
   Genes: SGB_006__k141_11288_1 or SGB_006__k141_39141_3 or SGB_006__k141_8422_6
   KEGG R04880; MetaNetX MNXR94833

19. 3,4-Dihydroxymandelaldehyde:NAD+ oxidoreductase (rxn03335_c0), EC 1.2.1.3
   H2O + NAD + 3,4-Dihydroxymandelaldehyde <=> 2 H+ + NADH + Dihydroxymandelic acid  (cytosol)
   Genes: SGB_006__k141_11288_1 or SGB_006__k141_14579_1 or SGB_006__k141_28413_9 or SGB_006__k141_37182_3 or SGB_006__k141_39141_5 or SGB_006__k141_42288_2 or SGB_006__k141_51712_3
   KEGG R04882; MetaNetX MNXR109188

20. 3,4-Dihydroxymandelaldehyde:NADP+ oxidoreductase (rxn03336_c0), EC 1.2.1.5
   H2O + NADP + 3,4-Dihydroxymandelaldehyde <=> 2 H+ + NADPH + Dihydroxymandelic acid  (cytosol)
   Genes: SGB_006__k141_14579_1 or SGB_006__k141_37182_3 or SGB_006__k141_39141_5 or SGB_006__k141_42288_2 or SGB_006__k141_51712_1 or SGB_006__k141_51712_3
   KEGG R04883; MetaNetX MNXR109189

21. 3-Methoxy-4-hydroxyphenylacetaldehyde:NAD+ oxidoreductase (rxn03340_c0), EC 1.2.1.5
   H2O + NAD + 3-Methoxy-4-hydroxyphenylacetaldehyde <=> 2 H+ + NADH + Homovanillate  (cytosol)
   Genes: SGB_006__k141_14579_1 or SGB_006__k141_37182_3 or SGB_006__k141_39141_5 or SGB_006__k141_42288_2 or SGB_006__k141_51712_1 or SGB_006__k141_51712_3
   KEGG R04888; MetaNetX MNXR109194

22. 3-Methoxy-4-hydroxyphenylacetaldehyde:NADP+ oxidoreductase (rxn03341_c0), EC 1.2.1.5
   H2O + NADP + 3-Methoxy-4-hydroxyphenylacetaldehyde <=> 2 H+ + NADPH + Homovanillate  (cytosol)
   Genes: SGB_006__k141_14579_1 or SGB_006__k141_37182_3 or SGB_006__k141_39141_5 or SGB_006__k141_42288_2 or SGB_006__k141_51712_1 or SGB_006__k141_51712_3
   KEGG R04889; MetaNetX MNXR109195

23. 3-Methoxy-4-hydroxyphenylglycolaldehyde:NAD+ oxidoreductase (rxn03343_c0), EC 1.2.1.3
   H2O + NAD + 3-Methoxy-4-hydroxyphenylglycolaldehyde <=> 2 H+ + NADH + Vanillylmandelic acid  (cytosol)
   Genes: SGB_006__k141_11288_1 or SGB_006__k141_14579_1 or SGB_006__k141_28413_9 or SGB_006__k141_37182_3 or SGB_006__k141_39141_5 or SGB_006__k141_42288_2 or SGB_006__k141_51712_3
   KEGG R04891; MetaNetX MNXR109196

24. 3-Methoxy-4-hydroxyphenylglycolaldehyde:NADP+ oxidoreductase (rxn03344_c0), EC 1.2.1.5
   H2O + NADP + 3-Methoxy-4-hydroxyphenylglycolaldehyde <=> 2 H+ + NADPH + Vanillylmandelic acid  (cytosol)
   Genes: SGB_006__k141_14579_1 or SGB_006__k141_37182_3 or SGB_006__k141_39141_5 or SGB_006__k141_42288_2 or SGB_006__k141_51712_1 or SGB_006__k141_51712_3
   KEGG R04892; MetaNetX MNXR109197

25. 3-Methylimidazole acetaldehyde:NAD+ oxidoreductase (rxn03400_c0), EC 1.2.1.5
   H2O + NAD + Methylimidazoleacetaldehyde <=> 2 H+ + NADH + Methylimidazoleacetate  (cytosol)
   Genes: SGB_006__k141_14579_1 or SGB_006__k141_37182_3 or SGB_006__k141_39141_5 or SGB_006__k141_42288_2 or SGB_006__k141_51712_1 or SGB_006__k141_51712_3
   KEGG R04996; MetaNetX MNXR109276

26. 3-Methylbutanol:NAD(P) oxidoreductase (rxn03955_c0), EC 1.1.1.1
   NAD + Isoamyl alcohol <=> H+ + NADH + 3-Methylbutanal  (cytosol)
   Genes: SGB_006__k141_11288_1 or SGB_006__k141_39141_3 or SGB_006__k141_8422_6
   MetaNetX MNXR95720

27. 1-hydroxymethylnaphthalene:NAD+ oxidoreductase (rxn04726_c0), EC 1.1.1.1
   NAD + 1-Naphthalenemethanol <=> H+ + NADH + 1-Naphthaldehyde  (cytosol)
   Genes: SGB_006__k141_11288_1 or SGB_006__k141_39141_3 or SGB_006__k141_8422_6
   KEGG R06917; MetaNetX MNXR110642

28. (2-naphthyl)methanol:NAD+ oxidoreductase (rxn04736_c0), EC 1.1.1.1
   NAD + (2-Naphthyl)methanol <=> H+ + NADH + 2-Naphthaldehyde  (cytosol)
   Genes: SGB_006__k141_11288_1 or SGB_006__k141_39141_3 or SGB_006__k141_8422_6
   KEGG R06927; MetaNetX MNXR110652

29. Chloral:NAD(P)+ oxidoreductase (rxn04907_c0), EC 1.2.1.5
   NAD + Chloral hydrate => 2 H+ + NADH + Trichloroacetate  (cytosol)
   Genes: SGB_006__k141_14579_1 or SGB_006__k141_37182_3 or SGB_006__k141_39141_5 or SGB_006__k141_42288_2 or SGB_006__k141_51712_1 or SGB_006__k141_51712_3
   KEGG R07104; MetaNetX MNXR110812

30. Trichloroethanol:NAD+ oxidoreductase (rxn04908_c0), EC 1.1.1.1
   H+ + NADH + Chloral hydrate => H2O + NAD + Trichloroethanol  (cytosol)
   Genes: SGB_006__k141_11288_1 or SGB_006__k141_39141_3 or SGB_006__k141_8422_6
   KEGG R07105; MetaNetX MNXR110813

31. aldehyde dehydrogenase [NAD(P)+] (rxn08111_c0), EC 1.2.1.5
   H2O + NAD + Butanal => 2 H+ + NADH + Butyrate  (cytosol)
   Genes: SGB_006__k141_14579_1 or SGB_006__k141_37182_3 or SGB_006__k141_39141_5 or SGB_006__k141_42288_2 or SGB_006__k141_51712_1 or SGB_006__k141_51712_3

32. aldehyde dehydrogenase (indole-3-acetaldehyde, NADP), mitochondrial (rxn09882_c0), EC 1.2.1.5
   H2O + NADP + Indoleacetaldehyde <=> 2 H+ + NADPH + Indoleacetate  (cytosol)
   Genes: SGB_006__k141_14579_1 or SGB_006__k141_37182_3 or SGB_006__k141_39141_5 or SGB_006__k141_42288_2 or SGB_006__k141_51712_1 or SGB_006__k141_51712_3

33. aldehyde dehydrogenase [NAD(P)+] (rxn09956_c0), EC 1.2.1.5
   H2O + NAD + Decanal <=> 2 H+ + NADH + Decanoate  (cytosol)
   Genes: SGB_006__k141_14579_1 or SGB_006__k141_37182_3 or SGB_006__k141_39141_5 or SGB_006__k141_42288_2 or SGB_006__k141_51712_1 or SGB_006__k141_51712_3
   MetaNetX MNXR120268

34. aldehyde dehydrogenase [NAD(P)+] (rxn09958_c0), EC 1.2.1.5
   H2O + NAD + Dodecanal <=> 2 H+ + NADH + ddca  (cytosol)
   Genes: SGB_006__k141_14579_1 or SGB_006__k141_37182_3 or SGB_006__k141_39141_5 or SGB_006__k141_42288_2 or SGB_006__k141_51712_1 or SGB_006__k141_51712_3
   MetaNetX MNXR120269

35. aldehyde dehydrogenase [NAD(P)+] (rxn09960_c0), EC 1.2.1.5
   H2O + NAD + tetradecanal <=> 2 H+ + NADH + Myristic acid  (cytosol)
   Genes: SGB_006__k141_14579_1 or SGB_006__k141_37182_3 or SGB_006__k141_39141_5 or SGB_006__k141_42288_2 or SGB_006__k141_51712_1 or SGB_006__k141_51712_3

36. aldehyde dehydrogenase [NAD(P)+] (rxn09972_c0), EC 1.2.1.5
   H2O + NAD + pentanal <=> 2 H+ + NADH + Valerate  (cytosol)
   Genes: SGB_006__k141_14579_1 or SGB_006__k141_37182_3 or SGB_006__k141_39141_5 or SGB_006__k141_42288_2 or SGB_006__k141_51712_1 or SGB_006__k141_51712_3

37. aldehyde dehydrogenase [NAD(P)+] (rxn09973_c0), EC 1.2.1.5
   H2O + NAD + hexanal <=> 2 H+ + NADH + Hexanoate  (cytosol)
   Genes: SGB_006__k141_14579_1 or SGB_006__k141_37182_3 or SGB_006__k141_39141_5 or SGB_006__k141_42288_2 or SGB_006__k141_51712_1 or SGB_006__k141_51712_3

38. aldehyde dehydrogenase [NAD(P)+] (rxn09974_c0), EC 1.2.1.5
   H2O + NAD + Heptanal <=> 2 H+ + NADH + HPA  (cytosol)
   Genes: SGB_006__k141_14579_1 or SGB_006__k141_37182_3 or SGB_006__k141_39141_5 or SGB_006__k141_42288_2 or SGB_006__k141_51712_1 or SGB_006__k141_51712_3

39. aldehyde dehydrogenase [NAD(P)+] (rxn09977_c0), EC 1.2.1.5
   H2O + NAD + nonanal <=> 2 H+ + NADH + Nonanoate  (cytosol)
   Genes: SGB_006__k141_14579_1 or SGB_006__k141_37182_3 or SGB_006__k141_39141_5 or SGB_006__k141_42288_2 or SGB_006__k141_51712_1 or SGB_006__k141_51712_3

40. alcophosphamide:NAD+ oxidoreductase (rxn11809_c0), EC 1.1.1.1
   H+ + NADH + Aldophosphamide <=> NAD + Alcophosphamide  (cytosol)
   Genes: SGB_006__k141_11288_1 or SGB_006__k141_39141_3 or SGB_006__k141_8422_6
   KEGG R08281; MetaNetX MNXR111836

41. carboxyphosphamide:NAD+ oxidoreductase (rxn11810_c0), EC 1.2.1.5
   H2O + NAD + Aldophosphamide <=> 2 H+ + NADH + Carboxyphosphamide  (cytosol)
   Genes: SGB_006__k141_14579_1 or SGB_006__k141_37182_3 or SGB_006__k141_39141_5 or SGB_006__k141_42288_2 or SGB_006__k141_51712_1 or SGB_006__k141_51712_3
   KEGG R08282; MetaNetX MNXR111837

42. carboxyphosphamide:NADP+ oxidoreductase (rxn11811_c0), EC 1.2.1.5
   H2O + NADP + Aldophosphamide <=> 2 H+ + NADPH + Carboxyphosphamide  (cytosol)
   Genes: SGB_006__k141_14579_1 or SGB_006__k141_37182_3 or SGB_006__k141_39141_5 or SGB_006__k141_42288_2 or SGB_006__k141_51712_1 or SGB_006__k141_51712_3
   KEGG R08283; MetaNetX MNXR111838

43. 2-phenyl-1,3-propanediol monocarbamate:NAD+ oxidoreductase (rxn11834_c0), EC 1.1.1.1
   NAD + 2-Phenyl-1,3-propanediol monocarbamate <=> H+ + NADH + 3-Carbamoyl-2-phenylpropionaldehyde  (cytosol)
   Genes: SGB_006__k141_11288_1 or SGB_006__k141_39141_3 or SGB_006__k141_8422_6
   KEGG R08306; MetaNetX MNXR111858

44. 3-carbamoyl-2-phenylpropionaldehyde:NAD+ oxidoreductase (rxn11835_c0), EC 1.2.1.5
   H2O + NAD + 3-Carbamoyl-2-phenylpropionaldehyde <=> 2 H+ + NADH + 3-Carbamoyl-2-phenylpropionic acid  (cytosol)
   Genes: SGB_006__k141_14579_1 or SGB_006__k141_37182_3 or SGB_006__k141_39141_5 or SGB_006__k141_42288_2 or SGB_006__k141_51712_1 or SGB_006__k141_51712_3
   KEGG R08307; MetaNetX MNXR111859

45. 4-hydroxy-5-phenyltetrahydro-1,3-oxazin-2-one:NAD+ oxidoreductase (rxn11838_c0), EC 1.1.1.1
   NAD + 4-Hydroxy-5-phenyltetrahydro-1,3-oxazin-2-one <=> H+ + NADH + 5-Phenyl-1,3-oxazinane-2,4-dione  (cytosol)
   Genes: SGB_006__k141_11288_1 or SGB_006__k141_39141_3 or SGB_006__k141_8422_6
   KEGG R08310; MetaNetX MNXR111862

46. trans-3-Chloro-2-propene-1-ol:NAD+ oxidoreductase (rxn14054_c0), EC 1.1.1.1
   NAD + trans-3-Chloro-2-propene-1-ol <=> H+ + NADH + 3-Chloroallyl aldehyde  (cytosol)
   Genes: SGB_006__k141_11288_1 or SGB_006__k141_39141_3 or SGB_006__k141_8422_6
   KEGG R05233; MetaNetX MNXR109409

47. cis-3-Chloro-2-propene-1-ol:NAD+ oxidoreductase (rxn14089_c0), EC 1.1.1.1
   NAD + cis-3-Chloro-2-propene-1-ol <=> H+ + NADH + cis-3-Chloroallyl aldehyde  (cytosol)
   Genes: SGB_006__k141_11288_1 or SGB_006__k141_39141_3 or SGB_006__k141_8422_6
   KEGG R05234; MetaNetX MNXR109410

Genes: SGB_006__k141_11288_1, SGB_006__k141_14579_1, SGB_006__k141_28413_9, SGB_006__k141_37182_3, SGB_006__k141_39141_5, SGB_006__k141_42288_2, SGB_006__k141_51712_3, SGB_006__k141_51712_1, SGB_006__k141_39141_3, SGB_006__k141_8422_6, SGB_006__k141_18916_3